fatty acid alpha-oxidation I (plants) in an organism or community that the file does not name
Subsystem of L_lactis_NZ9000 (DriesClose/Validation-PaRMMoSaHN), a genome-scale metabolic model of an organism or community that the file does not name. It holds 24 reactions and 1 gene.

1. 2,5-dioxopentanoate:NADP+ 5-oxidoreductase (rxn00196_c0), EC 1.2.1.3, 1.1.1.70
   H2O + NADP + 2,5-Dioxopentanoate ⇌ 2 H+ + 2-Oxoglutarate + NADPH  (cytosol)
   Genes: KDHFCO_12640
   KEGG R00264; MetaNetX MNXR106443

2. Acetaldehyde:NAD+ oxidoreductase (rxn00506_c0), EC 1.2.1.3, 1.1.1.70
   H2O + NAD + Acetaldehyde → 2 H+ + NADH + Acetate  (cytosol)
   Genes: KDHFCO_12640
   KEGG R00710; MetaNetX MNXR95749

3. 3-aminopropanal:NAD+ oxidoreductase (rxn00653_c0), EC 1.2.1.3, 1.1.1.70
   2 H+ + NADH + beta-Alanine ⇌ H2O + NAD + 3-Aminopropanal  (cytosol)
   Genes: KDHFCO_12640
   KEGG R00904; MetaNetX MNXR95748

4. D-Glyceraldehyde:NAD+ oxidoreductase (rxn01286_c0), EC 1.2.1.3, 1.1.1.70
   H2O + NAD + D-Glyceraldehyde → 2 H+ + NADH + Glycerate  (cytosol)
   Genes: KDHFCO_12640
   KEGG R01752; MetaNetX MNXR100310

5. 4-Aminobutyraldehyde:NAD+ oxidoreductase (rxn01459_c0), EC 1.2.1.3, 1.1.1.70
   H2O + NADP + 4-Aminobutanal → 2 H+ + NADPH + GABA  (cytosol)
   Genes: KDHFCO_12640
   KEGG R01986; MetaNetX MNXR94991

6. 4-aminobutanal:NAD+ 1-oxidoreductase (rxn01851_c0), EC 1.2.1.3, 1.1.1.70
   H2O + NAD + 4-Aminobutanal → 2 H+ + NADH + GABA  (cytosol)
   Genes: KDHFCO_12640
   KEGG R02549; MetaNetX MNXR95191

7. Indole-3-acetaldehyde:NAD+ oxidoreductase (rxn01937_c0), EC 1.2.1.3, 1.1.1.70
   H2O + NAD + Indoleacetaldehyde ⇌ 2 H+ + NADH + Indoleacetate  (cytosol)
   Genes: KDHFCO_12640
   KEGG R02678; MetaNetX MNXR95744

8. 2-Propyn-1-al:NAD+ oxidoreductase (rxn02106_c0), EC 1.2.1.3, 1.1.1.70
   H2O + NAD + 2-Propyn-1-al ⇌ 2 H+ + NADH + Propynoate  (cytosol)
   Genes: KDHFCO_12640
   KEGG R02940; MetaNetX MNXR107839

9. D-Glucuronolactone:NAD+ oxidoreductase (rxn02122_c0), EC 1.2.1.3, 1.1.1.70
   2 H2O + NAD + Glucurone → 3 H+ + NADH + D-Glucarate  (cytosol)
   Genes: KDHFCO_12640
   KEGG R02957; MetaNetX MNXR95753

10. 4-Trimethylammoniobutanal:NAD+ 1-oxidoreductase (rxn02350_c0), EC 1.2.1.3, 1.1.1.70
   H2O + NAD + 4-Trimethylammoniobutanal ⇌ 2 H+ + NADH + gamma-butyrobetaine  (cytosol)
   Genes: KDHFCO_12640
   KEGG R03283; MetaNetX MNXR108074

11. 3,4-Dihydroxyphenylacetaldehyde:NAD+ oxidoreductase (rxn02364_c0), EC 1.2.1.3, 1.1.1.70
   H2O + NAD + Protocatechuatealdehyde ⇌ 2 H+ + NADH + Homoprotocatechuate  (cytosol)
   Genes: KDHFCO_12640
   KEGG R03300; MetaNetX MNXR94831

12. (S)-Methylmalonate semialdehyde:NAD+ oxidoreductase (rxn02729_c0), EC 1.2.1.3, 1.1.1.70
   H2O + NAD + 3-Oxo-2-methylpropanoate ⇌ 2 H+ + NADH + Methylmalonate  (cytosol)
   Genes: KDHFCO_12640

13. Imidazole acetaldehyde:NAD+ oxidoreductase (rxn02853_c0), EC 1.2.1.3, 1.1.1.70
   H2O + NAD + Imidazole acetaldehyde ⇌ 2 H+ + NADH + 4-Imidazoleacetate  (cytosol)
   Genes: KDHFCO_12640
   KEGG R04065; MetaNetX MNXR95745

14. 3alpha,7alpha-Dihydroxy-5beta-cholestan-26-al:NAD+ oxidoreductase (rxn03106_c0), EC 1.2.1.3, 1.1.1.70
   H2O + NAD + 3alpha,7alpha-Dihydroxy-5beta-cholestan-26-al ⇌ 2 H+ + NADH + 3alpha,7alpha-Dihydroxy-5beta-cholestanate  (cytosol)
   Genes: KDHFCO_12640
   KEGG R04506; MetaNetX MNXR108934

15. 3,4-Dihydroxymandelaldehyde:NAD+ oxidoreductase (rxn03335_c0), EC 1.2.1.3, 1.1.1.70
   H2O + NAD + 3,4-Dihydroxymandelaldehyde ⇌ 2 H+ + NADH + Dihydroxymandelic acid  (cytosol)
   Genes: KDHFCO_12640
   KEGG R04882; MetaNetX MNXR109188

16. 3-Methoxy-4-hydroxyphenylglycolaldehyde:NAD+ oxidoreductase (rxn03343_c0), EC 1.2.1.3, 1.1.1.70
   H2O + NAD + 3-Methoxy-4-hydroxyphenylglycolaldehyde ⇌ 2 H+ + NADH + Vanillylmandelic acid  (cytosol)
   Genes: KDHFCO_12640
   KEGG R04891; MetaNetX MNXR109196

17. 5-Hydroxyindoleacetaldehyde:NAD+ oxidoreductase (rxn03354_c0), EC 1.2.1.3, 1.1.1.70
   H2O + NAD + 5-Hydroxyindoleacetaldehyde ⇌ 2 H+ + NADH + 5-Hydroxyindoleacetate  (cytosol)
   Genes: KDHFCO_12640
   KEGG R04903; MetaNetX MNXR109205

18. N4-Acetylaminobutanal:NAD+ oxidoreductase (rxn03423_c0), EC 1.2.1.3, 1.1.1.70
   H2O + NAD + N4-Acetylaminobutanal ⇌ 2 H+ + NADH + 4-Acetamidobutanoate  (cytosol)
   Genes: KDHFCO_12640
   KEGG R05050; MetaNetX MNXR101805

19. Chloroacetaldehyde:NAD+ oxidoreductase (rxn03598_c0), EC 1.2.1.3, 1.1.1.70
   H2O + NAD + 2-Chloroethanal ⇌ 2 H+ + NADH + Chloroacetic acid  (cytosol)
   Genes: KDHFCO_12640
   KEGG R05286; MetaNetX MNXR109457

20. Aldehyde:NAD+ oxidoreductase (rxn04234_c0), EC 1.2.1.3, 1.1.1.70
   H2O + NAD + Perillaldehyde ⇌ 2 H+ + NADH + Perillic acid  (cytosol)
   Genes: KDHFCO_12640
   KEGG R06366; MetaNetX MNXR110183

21. 1-octanal dehydrogenase (NAD+) (rxn09975_c0), EC 1.2.1.3, 1.1.1.70
   H2O + NAD + octanal ⇌ 2 H+ + NADH + octanoate  (cytosol)
   Genes: KDHFCO_12640
   MetaNetX MNXR95760

22. fatty aldehyde dehydrogenase (rxn19124_c0), EC 1.2.1.3, 1.1.1.70
   H2O + NAD + 1-Octanal ⇌ 2 H+ + NADH + octanoate  (cytosol)
   Genes: KDHFCO_12640

23. 3-Butyn-1-al:NAD+ oxidoreductase (rxn33160_c0), EC 1.2.1.3, 1.1.1.70
   H2O + NAD + 3-Butyn-1-al ⇌ 2 H+ + NADH + 3-Butynoate  (cytosol)
   Genes: KDHFCO_12640

24. ALDEHYDE DEHYDROGENASE (rxn38862_c0), EC 1.2.1.3, 1.1.1.70
   H2O + NAD + 2-Oxopropanal → 2 H+ + Pyruvate + NADH  (cytosol)
   Genes: KDHFCO_12640